iSG676_ce (TrinhLab/ctherm-gem): Valine, leucine, and isoleucine metabolism
Organism: an organism or community that the file does not name
12 reactions and 11 genes.
The model file names no subsystems; reactions are grouped by the subsystem or pathway that their identifiers have in BiGG, VMH, KEGG or MetaCyc, so a group may be only a fragment of its pathway.

- H+ + 2 Pyruvate → 2-Acetolactate + CO2 in the cytosol. Acetolactate synthase (EC 2.2.1.6), encoded by (ilvB [CLO1313_RS00530] and CLO1313_RS00535) or ilvB [CLO1313_RS01575].
- 2-Acetolactate + H+ + NADPH → (R)-2,3-Dihydroxy-3-methylbutanoate + NADP+ in the cytosol. Ketol-acid reductoisomerase (2,3-dihydroxy-3-methylbutanoate) (EC 1.1.1.383, 1.1.1.86), encoded by CLO1313_RS00540.
- (R)-2,3-Dihydroxy-3-methylbutanoate → 3-Methyl-2-oxobutanoate + H2O in the cytosol. Dihydroxy-acid dehydratase (2,3-dihydroxy-3-methylbutanoate) (EC 4.2.1.9), encoded by ilvD [CLO1313_RS01570].
- 3-Methyl-2-oxobutanoate + Acetyl-CoA + H2O → 3-Carboxy-3-hydroxy-4-methylpentanoate + CoA + H+ in the cytosol. 2-isopropylmalate synthase (EC 2.3.3.13), encoded by CLO1313_RS04395 or CLO1313_RS00545 or CLO1313_RS03665.
- 3-Carboxy-3-hydroxy-4-methylpentanoate ⇌ 2-Isopropylmaleate + H2O in the cytosol. 2-isopropylmalate hydratase (EC 4.2.1.33), encoded by leuC [CLO1313_RS14655] or leuD [CLO1313_RS14650].
- 3-Carboxy-2-hydroxy-4-methylpentanoate ⇌ 2-Isopropylmaleate + H2O in the cytosol. 3-isopropylmalate dehydratase (EC 4.2.1.33), encoded by leuC [CLO1313_RS14655] or leuD [CLO1313_RS14650].
- 2-Oxoglutarate + L-Valine ⇌ 3-Methyl-2-oxobutanoate + L-Glutamate in the cytosol. Valine transaminase (EC 2.6.1.42, 2.6.1.6), encoded by CLO1313_RS06910.
- 4-Methyl-2-oxopentanoate + L-Glutamate → 2-Oxoglutarate + L-Leucine in the cytosol. Leucine transaminase (EC 2.6.1.42, 2.6.1.6, 2.6.1.67), encoded by CLO1313_RS06910.
- 2-Oxoglutarate + L-Isoleucine ⇌ (S)-3-Methyl-2-oxopentanoate + L-Glutamate in the cytosol. Isoleucine transaminase (EC 2.6.1.42), encoded by CLO1313_RS06910.
- 3-Carboxy-2-hydroxy-4-methylpentanoate + NAD+ ⇌ 3-Carboxy-4-methyl-2-oxopentanoate + H+ + NADH in the cytosol. 3-isopropylmalate dehydrogenase (EC 1.1.1.85), encoded by leuB [CLO1313_RS14645].
- 3-Carboxy-4-methyl-2-oxopentanoate + H+ → 4-Methyl-2-oxopentanoate + CO2 in the cytosol. 2-Oxo-4-methyl-3-carboxypentanoate decarboxylation (EC 1.1.1.85), encoded by leuB [CLO1313_RS14645].
- (R)-2,3-Dihydroxy-3-methylpentanoate → (S)-3-Methyl-2-oxopentanoate + H2O in the cytosol. Dihydroxy acid dehydratase  2 3 dihydroxy 3 methylpentanoate (EC 4.2.1.9), encoded by ilvD [CLO1313_RS01570].